De Novo Triacylglycerol Biosynthesis TG(22:5(4Z,7Z,10Z,13Z,16Z)/24:0/24:1(15Z)) (SMP0092403, PW093424)

Organism: Rattus norvegicus
Category: Metabolic

Summary
A triglyceride (TG, triacylglycerol, TAG, or triacylglyceride) is an ester derived from glycerol and three fatty acids. Triglycerides are the main constituents of body fat in humans and other animals, as well as vegetable fat. They are also present in the blood to enable the bidirectional transference of adipose fat and blood glucose from the liver, and are a major component of human skin oils (Wikipedia). De novo biosynthesis of triglycerides is also known as the phosphatidic acid pathway, and it is mainly associated with the liver and adipose tissue. All membrane-localized enzymes are coloured dark green in the image. First, dihydroxyacetone phosphate (or glycerone phosphate) from glycolysis is used by the cytosolic enzyme glycerol-3-phosphate dehydrogenase [NAD(+)] to synthesize sn-glycerol 3-phosphate. Second, the mitochondrial outer membrane enzyme glycerol-3-phosphate acyltransferase esterifies an acyl-group to the sn-1 position of sn-glycerol 3-phosphate to form 1-acyl-sn-glycerol 3-phosphate (lysophosphatidic acid or LPA). The next three steps are localized to the endoplasmic reticulum membrane. The enzyme 1-acyl-sn-glycerol-3-phosphate acyltransferase converts LPA into phosphatidic acid (1,2-diacyl-sn-glycerol 3-phosphate) by esterifying an acyl-group to the sn-2 position of the glycerol backbone. Next, magnesium-dependent phosphatidate phosphatase catalyzes the conversion of phosphatidic acid into diacylglycerol. Last, the enzyme diacylglycerol O-acyltransferase synthesizes triacylglycerol from diacylglycerol and a fatty acyl-CoA.

Steps
1. NADH + Dihydroxyacetone phosphate + Hydrogen Ion => NAD + Glycerol 3-phosphate; enzyme: Glycerol-3-phosphate dehydrogenase [NAD(+)], cytoplasmic (Gpd1l)
2. Osbondoyl-CoA + Glycerol 3-phosphate => Coenzyme A + LPA(22:5(4Z,7Z,10Z,13Z,16Z)/0:0); enzyme: Glycerol-3-phosphate acyltransferase 2, mitochondrial (Gpat2)
3. Transport: LPA(22:5(4Z,7Z,10Z,13Z,16Z)/0:0) [Mitochondrial Outer Membrane] => LPA(22:5(4Z,7Z,10Z,13Z,16Z)/0:0) [Endoplasmic Reticulum Membrane]
4. Tetracosanoyl-CoA + LPA(22:5(4Z,7Z,10Z,13Z,16Z)/0:0) => Coenzyme A + PA(22:5(4Z,7Z,10Z,13Z,16Z)/24:0); enzyme: 1-acylglycerol-3-phosphate O-acyltransferase 1
5. Water + PA(22:5(4Z,7Z,10Z,13Z,16Z)/24:0) => DG(22:5(4Z,7Z,10Z,13Z,16Z)/24:0/0:0) + Phosphate; enzyme: Lipin 2
6. Nervonoyl-CoA + DG(22:5(4Z,7Z,10Z,13Z,16Z)/24:0/0:0) => Coenzyme A + TG(22:5(4Z,7Z,10Z,13Z,16Z)/24:0/24:1(15Z)); enzyme: Diacylglycerol O-acyltransferase (Dgat1)

Linked pathways
Glycolysis via Dihydroxyacetone phosphate

Proteins
Glycerol-3-phosphate dehydrogenase [NAD(+)] (Gpd1l, D3ZAP9); Glycerol-3-phosphate acyltransferase 2, mitochondrial (Gpat2, D3ZI76); 1-acylglycerol-3-phosphate O-acyltransferase 1; Lipin 2; Diacylglycerol O-acyltransferase 1 (Dgat1, Q9ERM3)

Metabolites
Coenzyme A; DG(22:5(4Z,7Z,10Z,13Z,16Z)/24:0/0:0); Dihydroxyacetone phosphate; Glycerol 3-phosphate; Hydrogen Ion; LPA(22:5(4Z,7Z,10Z,13Z,16Z)/0:0); NAD; NADH; Nervonoyl-CoA; Osbondoyl-CoA; PA(22:5(4Z,7Z,10Z,13Z,16Z)/24:0); Phosphate; TG(22:5(4Z,7Z,10Z,13Z,16Z)/24:0/24:1(15Z)); Tetracosanoyl-CoA; Water